One subsystem of EMBL GEMs Methylobacterium radiotolerans JCM 2831, a genome-scale metabolic model of Methylobacterium radiotolerans JCM 2831: 8 reactions and 3 genes.
The model file names no subsystems; reactions are grouped by the subsystem or pathway that their identifiers have in BiGG, VMH, KEGG or MetaCyc, so a group may be only a fragment of its pathway.

- O2 + Ethanesulfonate + Flavin mononucleotide reduced => Acetaldehyde + FMN + H+ + H2O + Sulfite in the cytosol. FMN dependent monooxygenase  ethanesulfonate, encoded by ssuD [WP_012318327_1].
- 4 H+ + 3 Nicotinamide adenine dinucleotide phosphate - reduced + Sulfite => 3 H2O + Hydrogen sulfide + 3 Nicotinamide adenine dinucleotide phosphate in the cytosol. Sulfite reductase  NADPH2 (EC 1.8.1.2), encoded by MRAD2831_RS40810 [WP_012318765_1] or MRAD2831_RS40815 [WP_012318766_1].
- Methanesulfonate + O2 + Flavin mononucleotide reduced => Formaldehyde + FMN + H+ + H2O + Sulfite in the cytosol. FmnRD dependent monooxygenase  methanesulfonate, encoded by ssuD [WP_012318327_1].
- O2 + Butanesulfonate + Flavin mononucleotide reduced => Butanal + FMN + H+ + H2O + Sulfite in the cytosol. FMN dependent monooxygenase  butanesulfonate, encoded by ssuD [WP_012318327_1].
- O2 + Flavin mononucleotide reduced + Hexanesulfonate => FMN + H+ + H2O + Sulfite + Hexanal in the cytosol. FMN dependent monooxygenase  hexanesulfonate, encoded by ssuD [WP_012318327_1].
- O2 + Taurine + Flavin mononucleotide reduced => FMN + H+ + H2O + Sulfite + Aminoacetaldehyde in the cytosol. FMN dependent monooxygenase  taurine, encoded by ssuD [WP_012318327_1].
- O2 + Flavin mononucleotide reduced + Sulfoacetate => FMN + Glyoxylate + H+ + H2O + Sulfite in the cytosol. FMN dependent monooxygenase  sulfoacetate, encoded by ssuD [WP_012318327_1].
- O2 + Flavin mononucleotide reduced + Isethionate => FMN + Glycolaldehyde + H+ + H2O + Sulfite in the cytosol. FMN dependent monooxygenase  isethionate, encoded by ssuD [WP_012318327_1].

Genes: ssuD, MRAD2831_RS40810, MRAD2831_RS40815

Subsystem: Phosphate and sulfur